One subsystem of blankName (saracardoso/Metabolic_Models), a genome-scale metabolic model of Homo sapiens: 10 reactions and 13 genes.

1. MAR00806, EC 2.4.1.79
   globotriaosylceramide + UDP-N-acetyl-D-galactosamine => globoside + H+ + UDP  (lysosome)
   Genes: B3GALNT1
   KEGG R05962; MetaNetX MNXR96156 Closed in the default model.

2. MAR00801, EC 2.4.1.228
   LacCer pool + UDP-galactose => globotriaosylceramide + H+ + UDP  (cytosol)
   Genes: A4GALT
   KEGG R05960; MetaNetX MNXR108202 Closed in the default model.

3. MAR00803, EC 3.2.1.22
   globotriaosylceramide + H2O => galactose + LacCer pool  (cytosol)
   Genes: GLA
   KEGG R05961; MetaNetX MNXR108300 Closed in the default model.

4. MAR00805, EC 2.4.1.79
   globotriaosylceramide + UDP-N-acetyl-D-galactosamine => globoside + H+ + UDP  (cytosol)
   Genes: B3GALNT1
   KEGG R05962; MetaNetX MNXR96156

5. MAR00807, EC 3.2.1.52
   globoside + H2O => globotriaosylceramide + N-acetylgalactosamine  (cytosol)
   Genes: HEXB or HEXD or HEXA
   KEGG R05963; MetaNetX MNXR108717

6. MAR00809, EC 2.4.1.-
   globoside + UDP-galactose => galactosylgloboside + H+ + UDP  (cytosol)
   Genes: B3GALT5
   KEGG R05964; MetaNetX MNXR96166 Closed in the default model.

7. MAR00812, EC 2.4.99.4
   CMP-N-acetylneuraminate + galactosylgloboside => CMP + monosialylgalactosylgloboside  (cytosol)
   Genes: ST3GAL1 or ST3GAL4 or ST3GAL2
   KEGG R05967; MetaNetX MNXR109965 Closed in the default model.

8. MAR00814, EC 2.4.99.8
   monosialylgalactosylgloboside + UDP-N-acetyl-D-galactosamine => H+ + UDP + V3(NeuAc)2-Gb5Cer  (cytosol)
   Genes: ST8SIA1 Closed in the default model.

9. MAR00810, EC 2.4.1.88
   globoside + UDP-N-acetyl-D-galactosamine => H+ + IV3GalNAca-Gb4Cer + UDP  (cytosol)
   Genes: GBGT1
   KEGG R05965; MetaNetX MNXR108715

10. MAR00811, EC 3.2.1.49
   H2O + IV3GalNAca-Gb4Cer => globoside + N-acetylgalactosamine  (cytosol)
   Genes: NAGA
   KEGG R05966; MetaNetX MNXR108716

Subsystem: Glycosphingolipid biosynthesis-globo series